One subsystem of SRR9275525.asm1 (Gibbons-Lab/2021_microbiome_course_data), a genome-scale metabolic model of an organism or community that the file does not name: 15 reactions and 18 genes.
The model file names no subsystems; reactions are grouped by the subsystem or pathway that their identifiers have in BiGG, VMH, KEGG or MetaCyc, so a group may be only a fragment of its pathway.

reaction | equation | compartment | EC | gene rule | PMID
Aspartate kinase | L-Aspartate + ATP ⇌ 4-Phospho-L-aspartate + ADP | cytosol | 2.7.2.4 | k141_14_62 or k141_1_6 | -
Aspartate-semialdehyde dehydrogenase | L-Aspartate 4-semialdehyde + NADP+ + Phosphate ⇌ 4-Phospho-L-aspartate + H+ + NADPH | cytosol | 1.2.1.11 | k141_14_64 | -
L-allo-threonine dehydrogenase | L-Allo-threonine + NADP+ ⇌ L-2-Amino-3-oxobutanoate + H+ + NADPH | cytosol | 1.1.1.381 | - | -
Homoserine dehydrogenase (NADPH) | L-Homoserine + NADP+ ⇌ L-Aspartate 4-semialdehyde + H+ + NADPH | cytosol | 1.1.1.3 | k141_14_62 or k141_18_35 | -
Dihydrodipicolinate synthase | L-Aspartate 4-semialdehyde + Pyruvate → 2,3-Dihydrodipicolinate + 2 H2O + H+ | cytosol | - | k141_9_21 | -
Dihydrodipicolinate reductase (NADPH) | 2,3-Dihydrodipicolinate + H+ + NADPH → NADP+ + 2,3,4,5-Tetrahydrodipicolinate | cytosol | 1.3.1.26 | k141_9_15 | -
Tetrahydrodipicolinate succinylase | H2O + Succinyl-CoA + 2,3,4,5-Tetrahydrodipicolinate → CoA + N-Succinyl-2-L-amino-6-oxoheptanedioate | cytosol | 2.3.1.117 | k141_17_225 | -
Succinyldiaminopimelate transaminase | 2-Oxoglutarate + N-Succinyl-LL-2,6-diaminoheptanedioate ⇌ L-Glutamate + N-Succinyl-2-L-amino-6-oxoheptanedioate | cytosol | 2.6.1.17 | k141_14_162 or k141_28_36 or k141_33_61 or k141_7_91 | -
Homoserine kinase | ATP + L-Homoserine → ADP + H+ + O-Phospho-L-homoserine | cytosol | 2.7.1.39 | k141_18_34 | -
Threonine synthase | H2O + O-Phospho-L-homoserine → Phosphate + L-Threonine | cytosol | 4.2.3.1 | k141_28_7 | -
Threonine aldolase | L-Threonine → Acetaldehyde + Glycine | cytosol | 4.1.2.48, 4.1.2.5 | k141_17_146 or k141_28_6 | -
Succinyl-diaminopimelate desuccinylase | H2O + N-Succinyl-LL-2,6-diaminoheptanedioate → LL-2,6-Diaminoheptanedioate + Succinate | cytosol | 3.5.1.18 | k141_14_156 | -
Diaminopimelate epimerase | LL-2,6-Diaminoheptanedioate ⇌ Meso-2,6-Diaminoheptanedioate | cytosol | 5.1.1.7 | k141_33_6 | -
Diaminopimelate decarboxylase | Meso-2,6-Diaminoheptanedioate + H+ → CO2 + L-Lysine | cytosol | 4.1.1.20 | k141_18_36 | -
L-allo-Threonine Aldolase | L-Allo-threonine → Acetaldehyde + Glycine | cytosol | - | k141_28_6 | -

Subsystem: Threonine and Lysine Metabolism